Faecimonas_intestinavium_corn_gapFilled_adapted (ParkinsonLab/Chicken_microbiome): 3-chlorocatechol degradation II (ortho)
Organism: an organism or community that the file does not name
3 reactions and 1 gene.

1. 3-oxoadipate:NAD+ oxidoreductase (rxn02141_c0), EC 1.3.1.32
   H+ + NADH + Maleylacetate => NAD + 3-Oxoadipate  (cytosol)
   Genes: k141_595_5777_7201

2. 3-oxoadipate:NADP+ oxidoreductase (rxn02142_c0), EC 1.3.1.32
   H+ + NADPH + Maleylacetate => NADP + 3-Oxoadipate  (cytosol)
   Genes: k141_595_5777_7201

3. maleylacetate reductase (rxn16086_c0), EC 1.3.1.32
   H+ + NADH + 5-Methylmaleylacetate => NAD + 2-Methyl-3-oxoadipate  (cytosol)
   Genes: k141_595_5777_7201